Phenylalanine, tyrosine and tryptophan biosynthesis - Rickettsia rickettsii Colombia
KEGG pathway rrc00400
Organism: Rickettsia rickettsii Colombia (Prokaryotes > Bacteria > Alphaproteobacteria > Rickettsia)
Genes are placed on KEGG's reference pathway by orthology. The organism may not use every step.
Class: Metabolism > Amino acid metabolism

Reactions
  Phenylpyruvate <=> L-Phenylalanine. L-Phenylalanine + 2-Oxoglutarate <=> Phenylpyruvate + L-Glutamate (R00694, EC 2.6.1.1). Catalysed by aspartate aminotransferase: RPL_00690.
  3-(4-Hydroxyphenyl)pyruvate <=> L-Tyrosine. L-Tyrosine + 2-Oxoglutarate <=> 3-(4-Hydroxyphenyl)pyruvate + L-Glutamate (R00734, EC 2.6.1.1). Catalysed by aspartate aminotransferase: RPL_00690.
